One subsystem of blankName (saracardoso/Metabolic_Models), a genome-scale metabolic model of Homo sapiens: 27 reactions and 21 genes.

- 2 H+ + HMG-CoA + 2 NADPH => (R)-mevalonate + CoA + 2 NADP+ in the cytosol. MAR01440 (EC 1.1.1.34), encoded by HMGCR. PMID 10698924, 11108725, 12454262, 3745272, 3883347.
- (R)-mevalonate + ATP => (R)-5-phosphomevalonate + ADP + H+ in the cytosol. MAR01445 (EC 2.7.1.36), encoded by MVK. PMID 1377680, 14730012, 11108725, 11111075, 12121718, 14730012, 17180682, 7904598.
- (R)-5-diphosphomevalonate + ADP <=> (R)-5-phosphomevalonate + ATP in the cytosol. MAR01448 (EC 2.7.4.2), encoded by PMVK. PMID 16519518, 14729858, 10191291, 11108725, 12121718, 14729858, 17180682, 8663599.
- isopentenyl-pPP => dimethylallyl-PP in the cytosol. MAR01454 (EC 5.3.3.2), encoded by IDI1 or IDI2. PMID 8806705, 11108725, 12121718, 17180682, 8806705.
- PPi + presqualene-PP <=> 2 farnesyl-PP in the cytosol. MAR01465 (EC 2.5.1.21), encoded by FDFT1. PMID 10896663, 11108725, 1527001, 17180682, 7864626, 8509416.
- H+ + NADPH + presqualene-PP => NADP+ + PPi + squalene in the cytosol. MAR01467 (EC 2.5.1.21), encoded by FDFT1. PMID 10896663, 10449533, 1527001, 7864626, 8509416.
- H+ + NADPH + O2 + squalene => H2O + NADP+ + squalene 2,3-oxide in the cytosol. MAR01470 (EC 1.14.13.132), encoded by SQLE. PMID 10666321, 10484604, 10666321, 11108725, 7946524, 8993542.
- squalene 2,3-oxide => lanosterol in the cytosol. MAR01473 (EC 5.4.99.7), encoded by LSS. PMID 8593458, 5918048, 10484604, 11108725, 7639730, 7946524, 8993542.
- H+ + lanosterol + NADPH + O2 => 4,4-dimethyl-14alpha-hydroxymethyl-5alpha-cholesta-8,24-dien-3beta-ol + H2O + NADP+ in the cytosol. MAR01477 (EC 1.14.13.70), encoded by CYP51A1. Closed in the default model.
- 4,4-dimethyl-14alpha-hydroxymethyl-5alpha-cholesta-8,24-dien-3beta-ol + H+ + NADPH + O2 => 4,4-dimethyl-14alpha-formyl-5alpha-cholesta-8,24-dien-3beta-ol + 2 H2O + NADP+ in the cytosol. MAR01478 (EC 1.14.13.70), encoded by CYP51A1. Closed in the default model.
- 4,4-dimethyl-14alpha-formyl-5alpha-cholesta-8,24-dien-3beta-ol + NADPH + O2 => 4,4-dimethyl-5alpha-cholesta-8,14,24-trien-3beta-ol + formate + H2O + NADP+ in the cytosol. MAR01479 (EC 1.14.13.70), encoded by CYP51A1. PMID 11111101. Closed in the default model.
- 4,4-dimethyl-5alpha-cholesta-8,14,24-trien-3beta-ol + H+ + NADPH => 14-demethyllanosterol + NADP+ in the cytosol. MAR01484 (EC 1.3.1.70), encoded by LBR or TM7SF2. PMID 16784888, 11969204, 7946524.
- 14-demethyllanosterol + H+ + NADPH + O2 => 4alpha-hydroxymethyl-4beta-methyl-5alpha-cholesta-8,24-dien-3beta-ol + H2O + NADP+ in the cytosol. MAR01490 (EC 1.14.13.72), encoded by MSMO1 or FAXDC2.
- 4alpha-hydroxymethyl-4beta-methyl-5alpha-cholesta-8,24-dien-3beta-ol + H+ + NADPH + O2 => 4alpha-formyl-4beta-methyl-5alpha-cholesta-8,24-dien-3beta-ol + 2 H2O + NADP+ in the cytosol. MAR01493 (EC 1.14.13.72), encoded by MSMO1 or FAXDC2.
- 4alpha-formyl-4beta-methyl-5alpha-cholesta-8,24-dien-3beta-ol + H+ + NADPH + O2 => 4alpha-carboxy-4beta-methyl-5alpha-cholesta-8,24-dien-3beta-ol + H2O + NADP+ in the cytosol. MAR01494 (EC 1.14.13.72), encoded by MSMO1 or FAXDC2.
- 4alpha-carboxy-4beta-methyl-5alpha-cholesta-8,24-dien-3beta-ol + NADP+ => 3-keto-4-methylzymosterol + CO2 + H+ + NADPH in the cytosol. MAR01495 (EC 1.1.1.170), encoded by NSDHL or MAGEA2B or MAGEA2. PMID 10369263, 11969204, 12837764, 14506130, 7946524.
- 3-keto-4-methylzymosterol + 3 H+ + NADP+ <=> 4alpha-methylzymosterol + NADPH in the cytosol. MAR01500 (EC 1.1.1.270), encoded by HSD17B7. PMID 11969204, 10544267, 12732193, 12829805.
- 4alpha-methylzymosterol + H+ + NADPH + O2 => 4alpha-hydroxymethyl-5alpha-cholesta-8,24-dien-3beta-ol + H2O + NADP+ in the cytosol. MAR01502 (EC 1.14.13.72), encoded by MSMO1 or FAXDC2.
- 4alpha-hydroxymethyl-5alpha-cholesta-8,24-dien-3beta-ol + H+ + NADPH + O2 => 4alpha-formyl-5alpha-cholesta-8,24-dien-3beta-ol + 2 H2O + NADP+ in the cytosol. MAR01503 (EC 1.14.13.72), encoded by MSMO1 or FAXDC2.
- 4alpha-formyl-5alpha-cholesta-8,24-dien-3beta-ol + H+ + NADPH + O2 => 4alpha-carboxy-5alpha-cholesta-8,24-dien-3beta-ol + H2O + NADP+ in the cytosol. MAR01504 (EC 1.14.13.72), encoded by MSMO1 or FAXDC2.
- 4alpha-carboxy-5alpha-cholesta-8,24-dien-3beta-ol + NADP+ => 5alpha-cholesta-8,24-dien-3-one + CO2 + H+ + NADPH in the cytosol. MAR01505 (EC 1.1.1.170), encoded by NSDHL. PMID 14506130.
- 5alpha-cholesta-8,24-dien-3-one + H+ + NADPH => NADP+ + zymosterol in the cytosol. MAR01509 (EC 1.1.1.270), encoded by HSD17B7. PMID 11969204.
- zymosterol => 5alpha-cholesta-7,24-dien-3beta-ol in the cytosol. MAR01512 (EC 5.3.3.5), encoded by EBP. PMID 10391218, 10391219, 12133002, 2422166, 7946524.
- 5alpha-cholesta-7,24-dien-3beta-ol + H+ + NADPH + O2 => 7-dehydrodesmosterol + 2 H2O + NADP+ in the cytosol. MAR01516 (EC 1.14.21.6), encoded by SC5D. PMID 12189593, 12812989, 11969204.
- 7-dehydrodesmosterol + H+ + NADPH => desmosterol + NADP+ in the cytosol. MAR01519 (EC 1.3.1.21), encoded by DHCR7. PMID 9465114, 15670717, 9465114, 11111101.
- desmosterol + H+ + NADPH => cholesterol + NADP+ in the cytosol. MAR01526 (EC 1.3.1.72), encoded by DHCR24. PMID 11519011, 15670717, 7946524, 9465114.
- 4alpha-carboxy-4beta-methyl-5alpha-cholesta-8,24-dien-3beta-ol + NAD+ => 3-keto-4-methylzymosterol + CO2 + H+ + NADH in the cytosol. MAR01496 (EC 1.1.1.170), encoded by NSDHL. PMID 14506130, 10369263, 11969204, 12837764, 14506130, 7946524.

Subsystem: Cholesterol biosynthesis 1 (Bloch pathway)